Unassigned in Coprococcus eutactus ATCC 27759
Subsystem of AGORA2 Coprococcus eutactus ATCC 27759, a genome-scale metabolic model of Coprococcus eutactus ATCC 27759, version 2.01. It holds 4 reactions and 4 genes.

reaction | equation | compartment | EC | gene rule | PMID
OAADC: Oxaloacetate Decarboxylase | H+ + Oxaloacetate → CO2 + Pyruvate | cytosol | 1.1.1.38, 1.1.1.40, 4.1.1.-, 4.1.1.3 | 411474.6.peg.1197 and 411474.6.peg.1198 | -
r0339: ATP:(R)-Glycerate 3-Phosphotransferase Ec:2.7.1.31 | ATP + D-glycerate → 3-Phospho-D-glycerate + ADP + H+ | cytosol | 2.7.1.31 | 411474.6.peg.2406 | -
r0422: Isocitrate:NADP+ Oxidoreductase (Decarboxylating) Ec:1.1.1.42 | Isocitrate + NADP+ ⇌ oxalatosuccinate(3-) + H+ + NADPH | cytosol | 1.1.1.42 | 411474.6.peg.543 | -
r0082: Oxalosuccinate:NADP+ Oxidoreductase (Decarboxylating) Ec:1.1.1.42 | oxalatosuccinate(3-) + H+ → 2-Oxoglutarate + CO2 | cytosol | 1.1.1.42 | 411474.6.peg.543 | -

Genes: 411474.6.peg.1197, 411474.6.peg.1198, 411474.6.peg.543, 411474.6.peg.2406